Fatty acid oxidation in Loigolactobacillus coryniformis
Subsystem of Lactobacillus_coryniformis_subsp_coryniformis_CECT_5711 (opencobra/cobratoolbox), a genome-scale metabolic model of Loigolactobacillus coryniformis. It holds 13 reactions and 6 genes.

- acyl carrier protein + Acetyl-CoA <-> CoA + Acetyl-ACP in the cytosol. Acetyl-CoA ACP transacylase (EC 2.3.1.-, 2.3.1.179, 2.3.1.180), encoded by g.25201.CDS.534 and (g.25201.CDS.2497 or g.25201.CDS.5).
- CoA + ATP + tetradecanoate (n-C14:0) <-> AMP + Diphosphate + Tetradecanoyl-CoA (n-C14:0CoA) in the cytosol. fatty-acid--CoA ligase (tetradecanoate), encoded by g.25201.CDS.2610 or g.25201.CDS.1216.
- CoA + ATP + Hexadecanoate (n-C16:0) <-> AMP + Diphosphate + Palmitoyl-CoA (n-C16:0CoA) in the cytosol. fatty-acid--CoA ligase (hexadecanoate) (EC 6.2.1.3), encoded by g.25201.CDS.2610 or g.25201.CDS.1216.
- CoA + ATP + Hexadecenoate (n-C16:1) <-> AMP + Diphosphate + Hexadecenoyl-CoA (n-C16:1CoA) in the cytosol. fatty-acid--CoA ligase (hexadecenoate), encoded by g.25201.CDS.2610 or g.25201.CDS.1216.
- CoA + ATP + octadecanoate (n-C18:0) <-> AMP + Diphosphate + Stearoyl-CoA (n-C18:0CoA) in the cytosol. fatty-acid--CoA ligase (octadecanoate) (EC 6.2.1.3), encoded by g.25201.CDS.1216 or g.25201.CDS.2610.
- CoA + ATP + octadecenoate (n-C18:1) <-> AMP + Diphosphate + Octadecenoyl-CoA (n-C18:1CoA) in the cytosol. fatty-acid--CoA ligase (octadecenoate), encoded by g.25201.CDS.1216 or g.25201.CDS.2610.
- CoA + ATP + Fatty acid (Anteiso-C15:0) <-> AMP + Diphosphate + fa4coa,Anteiso-C15:0 CoA Anteisopentadecanoyl-CoA in the cytosol. fatty-acid--CoA ligase (ANTEISO15), encoded by g.25201.CDS.2610 or g.25201.CDS.1216.
- CoA + ATP + Fatty acid (Anteiso-C17:0) <-> AMP + Diphosphate + fa12coa,Anteiso-C17:0 CoA Anteisoheptadecanoyl-CoA in the cytosol. fatty-acid--CoA ligase (ANTEISO17), encoded by g.25201.CDS.2610 or g.25201.CDS.1216.
- CoA + ATP + Fatty acid (Iso-C14:0) <-> AMP + Diphosphate + fa1coa,Iso-C14:0 CoA Isotetradecanoyl-CoA in the cytosol. fatty-acid--CoA ligase (ISO14), encoded by g.25201.CDS.2610 or g.25201.CDS.1216.
- CoA + ATP + Fatty acid (Iso-C15:0) <-> AMP + Diphosphate + fa3coa,Iso-C15:0 CoA Isopentadecanoyl-CoA in the cytosol. fatty-acid--CoA ligase (ISO15), encoded by g.25201.CDS.2610 or g.25201.CDS.1216.
- CoA + ATP + Fatty acid (iso-C16:0) <-> AMP + Diphosphate + fa6coa,Iso-C16:0 CoA Isohexadecanoyl-CoA in the cytosol. fatty-acid--CoA ligase (ISO16), encoded by g.25201.CDS.1216 or g.25201.CDS.2610.
- CoA + ATP + Fatty acid (Iso-C17:0) <-> AMP + Diphosphate + fa11coa, Iso-C17:0 CoA Isoheptadecanoyl-CoA in the cytosol. fatty-acid--CoA ligase (ISO17), encoded by g.25201.CDS.2610 or g.25201.CDS.1216.
- acyl carrier protein + Malonyl-CoA <-> CoA + Malonyl-[acyl-carrier protein] in the cytosol. Malonyl-CoA-ACP transacylase (EC 2.3.1.-, 2.3.1.0, 2.3.1.39), encoded by g.25201.CDS.474.

Genes: g.25201.CDS.534, g.25201.CDS.2497, g.25201.CDS.5, g.25201.CDS.2610, g.25201.CDS.1216, g.25201.CDS.474